# Microbial metabolism in diverse environments - Candidatus Arthromitus sp. SFB-mouse-Yit
KEGG pathway asm01120
Organism: Candidatus Arthromitus sp. SFB-mouse-Yit (Prokaryotes > Bacteria > Clostridia > Neoarthromitus)
Genes are placed on KEGG's reference pathway by orthology. The organism may not use every step.
Class: Pathway map

[Phosphate acetyltransferase-acetate kinase pathway, acetyl-CoA => acetate (module M00579, complete in this genome)]
1) Acetyl-CoA <=> Acetyl phosphate. Acetyl-CoA + Orthophosphate <=> CoA + Acetyl phosphate (R00230, EC 2.3.1.8). Catalysed by phosphate acetyltransferase: pta (MOUSESFB_0585).
2) Acetyl phosphate <=> Acetate. ATP + Acetate <=> ADP + Acetyl phosphate (R00315, EC 2.7.2.1). Catalysed by acetate kinase: ackA (MOUSESFB_0586).

[Pentose phosphate pathway (Pentose phosphate cycle) (module M00004, partly present)]
1) beta-D-Glucose 6-phosphate <=> D-Glucono-1,5-lactone 6-phosphate. beta-D-Glucose 6-phosphate + NADP+ <=> D-Glucono-1,5-lactone 6-phosphate + NADPH + H+ (R02736, EC 1.1.1.363, 1.1.1.49). Catalysed by glucose-6-phosphate 1-dehydrogenase: zwf (MOUSESFB_0367). Alternatively: beta-D-Glucose 6-phosphate + NAD+ <=> D-Glucono-1,5-lactone 6-phosphate + NADH + H+ (R10907, EC 1.1.1.363). Catalysed by glucose-6-phosphate 1-dehydrogenase: zwf.
2) D-Glucono-1,5-lactone 6-phosphate <=> 6-Phospho-D-gluconate. Reaction R02035. No gene is listed for this step.
3) 6-Phospho-D-gluconate <=> D-Ribulose 5-phosphate. 6-Phospho-D-gluconate + NADP+ <=> D-Ribulose 5-phosphate + CO2 + NADPH + H+ (R01528, EC 1.1.1.44). Catalysed by 6-phosphogluconate dehydrogenase: gnd (MOUSESFB_0366). Alternatively: 6-Phospho-D-gluconate + NAD+ <=> D-Ribulose 5-phosphate + CO2 + NADH + H+ (R10221, EC 1.1.1.343). Catalysed by 6-phosphogluconate dehydrogenase: gnd.
4) D-Ribulose 5-phosphate <=> D-Xylulose 5-phosphate (R01529, EC 5.1.3.1). Catalysed by ribulose-phosphate 3-epimerase: rpe (MOUSESFB_0304).
5) From the product of step 3: D-Ribulose 5-phosphate <=> D-Ribose 5-phosphate. D-Ribose 5-phosphate <=> D-Ribulose 5-phosphate (R01056, EC 5.3.1.6). Catalysed by ribose 5-phosphate isomerase B: rpiB (MOUSESFB_0554).
6) D-Ribose 5-phosphate + D-Xylulose 5-phosphate <=> Sedoheptulose 7-phosphate + D-Glyceraldehyde 3-phosphate. Sedoheptulose 7-phosphate + D-Glyceraldehyde 3-phosphate <=> D-Ribose 5-phosphate + D-Xylulose 5-phosphate (R01641, EC 2.2.1.1). Catalysed by transketolase: MOUSESFB_1376, MOUSESFB_1377.
7) Sedoheptulose 7-phosphate + D-Glyceraldehyde 3-phosphate <=> D-Erythrose 4-phosphate + D-Fructose 6-phosphate. Reaction R08575. No gene is listed for this step.
8) D-Erythrose 4-phosphate + D-Xylulose 5-phosphate <=> D-Fructose 6-phosphate + D-Glyceraldehyde 3-phosphate. D-Fructose 6-phosphate + D-Glyceraldehyde 3-phosphate <=> D-Erythrose 4-phosphate + D-Xylulose 5-phosphate (R01067, EC 2.2.1.1). Catalysed by transketolase: MOUSESFB_1376, MOUSESFB_1377.
9) D-Fructose 6-phosphate <=> alpha-D-Glucose 6-phosphate. alpha-D-Glucose 6-phosphate <=> D-Fructose 6-phosphate (R13199, EC 5.3.1.9). Catalysed by glucose-6-phosphate isomerase: pgi (MOUSESFB_1011).
10) alpha-D-Glucose 6-phosphate <=> beta-D-Glucose 6-phosphate (R02739, EC 5.3.1.9). Catalysed by glucose-6-phosphate isomerase: pgi.

[Reductive pentose phosphate cycle (Calvin cycle) (module M00165, partly present)]
1) CO2 + D-Ribulose 1,5-bisphosphate <=> 3-Phospho-D-glycerate. Reaction R00024. No gene is listed for this step.
2) 3-Phospho-D-glycerate <=> 3-Phospho-D-glyceroyl phosphate. ATP + 3-Phospho-D-glycerate <=> ADP + 3-Phospho-D-glyceroyl phosphate (R01512, EC 2.7.2.3). Catalysed by phosphoglycerate kinase: pgk (MOUSESFB_0175).
3) 3-Phospho-D-glyceroyl phosphate <=> D-Glyceraldehyde 3-phosphate. D-Glyceraldehyde 3-phosphate + Orthophosphate + NAD+ <=> 3-Phospho-D-glyceroyl phosphate + NADH + H+ (R01061, EC 1.2.1.12). Catalysed by glyceraldehyde 3-phosphate dehydrogenase (phosphorylating): gap (MOUSESFB_0174).
4) D-Glyceraldehyde 3-phosphate <=> Glycerone phosphate (R01015, EC 5.3.1.1). Catalysed by triosephosphate isomerase (TIM): tpiA (MOUSESFB_0176).
5) D-Glyceraldehyde 3-phosphate + Glycerone phosphate <=> D-Fructose 1,6-bisphosphate. D-Fructose 1,6-bisphosphate <=> Glycerone phosphate + D-Glyceraldehyde 3-phosphate (R01068, EC 4.1.2.13). Catalysed by fructose-bisphosphate aldolase, class II: fbaA (MOUSESFB_1223).
6) D-Fructose 1,6-bisphosphate <=> D-Fructose 6-phosphate. Reaction R00762. No gene is listed for this step.
7) D-Fructose 6-phosphate + D-Glyceraldehyde 3-phosphate <=> D-Erythrose 4-phosphate + D-Xylulose 5-phosphate. Reaction R01067 (MOUSESFB_1376, MOUSESFB_1377), as in step 8 of module M00004.
8) D-Erythrose 4-phosphate + Glycerone phosphate <=> Sedoheptulose 1,7-bisphosphate. Sedoheptulose 1,7-bisphosphate <=> Glycerone phosphate + D-Erythrose 4-phosphate (R01829, EC 4.1.2.13). Catalysed by fructose-bisphosphate aldolase, class II: fbaA.
9) From the product of step 7: D-Erythrose 4-phosphate + D-Fructose 6-phosphate <=> Sedoheptulose 7-phosphate + D-Glyceraldehyde 3-phosphate. Reaction R08575. No gene is listed for this step.
10) From the product of step 8: Sedoheptulose 1,7-bisphosphate <=> Sedoheptulose 7-phosphate. Reaction R01845. No gene is listed for this step.
11) Sedoheptulose 7-phosphate + D-Glyceraldehyde 3-phosphate <=> D-Ribose 5-phosphate + D-Xylulose 5-phosphate. Reaction R01641 (MOUSESFB_1376, MOUSESFB_1377), as in step 6 of module M00004.
12) D-Ribose 5-phosphate <=> D-Ribulose 5-phosphate. Reaction R01056 (rpiB), as in step 5 of module M00004.
13) From the product of step 11: D-Xylulose 5-phosphate <=> D-Ribulose 5-phosphate. Reaction R01529 (rpe), as in step 4 of module M00004.
14) D-Ribulose 5-phosphate <=> D-Ribulose 1,5-bisphosphate. Reaction R01523. No gene is listed for this step.

[Ascorbate degradation, ascorbate => D-xylulose-5P (module M00550, partly present)]
1) Ascorbate <=> L-Ascorbate 6-phosphate. Protein N(pi)-phospho-L-histidine + Ascorbate <=> Protein histidine + L-Ascorbate 6-phosphate (R07671, EC 2.7.1.194). Catalysed by ascorbate PTS system EIIA or EIIAB component: ulaC (MOUSESFB_0671), MOUSESFB_0939; ascorbate PTS system EIIB component: MOUSESFB_0673, MOUSESFB_0937; ascorbate PTS system EIIC component: ulaA (MOUSESFB_0672), MOUSESFB_0938.
2) L-Ascorbate 6-phosphate <=> 3-Dehydro-L-gulonate 6-phosphate. L-Ascorbate 6-phosphate + H2O <=> 3-Dehydro-L-gulonate 6-phosphate (R07677, EC 3.1.1.-). Catalysed by L-ascorbate 6-phosphate lactonase: ulaG (MOUSESFB_0940).
3) 3-Dehydro-L-gulonate 6-phosphate <=> L-Xylulose 5-phosphate. Reaction R07125. No gene is listed for this step.
4) L-Xylulose 5-phosphate <=> L-Ribulose 5-phosphate. L-Ribulose 5-phosphate <=> L-Xylulose 5-phosphate (R03244, EC 5.1.3.22). Catalysed by L-ribulose-5-phosphate 3-epimerase: sgbU (MOUSESFB_0934).
5) L-Ribulose 5-phosphate <=> D-Xylulose 5-phosphate (R05850, EC 5.1.3.4). Catalysed by L-ribulose-5-phosphate 4-epimerase: araD (MOUSESFB_0935).

[Further reactions]
* Acetyl-CoA <=> Malonyl-CoA. ATP + Acetyl-CoA + HCO3- <=> ADP + Orthophosphate + Malonyl-CoA (R00742, EC 6.4.1.2). Catalysed by acetyl-CoA carboxylase, biotin carboxylase subunit: MOUSESFB_0789; acetyl-CoA carboxylase carboxyl transferase subunit alpha: accA (MOUSESFB_0787); acetyl-CoA carboxylase carboxyl transferase subunit beta: accD (MOUSESFB_0788); acetyl-CoA carboxylase biotin carboxyl carrier protein: accB (MOUSESFB_0791).
* Acetaldehyde <=> Acetyl-CoA. Acetaldehyde + CoA + NAD+ <=> Acetyl-CoA + NADH + H+ (R00228, EC 1.2.1.10). Catalysed by acetaldehyde dehydrogenase / alcohol dehydrogenase: MOUSESFB_1253.
* Acetyl-CoA <=> Pyruvate. 2 Reduced ferredoxin + Acetyl-CoA + CO2 + 2 H+ <=> 2 Oxidized ferredoxin + Pyruvate + CoA (R01196, EC 1.2.7.1, 1.2.7.11). Catalysed by 2-oxoglutarate/2-oxoacid ferredoxin oxidoreductase subunit alpha: MOUSESFB_1260; 2-oxoglutarate/2-oxoacid ferredoxin oxidoreductase subunit beta: MOUSESFB_1259; pyruvate-ferredoxin/flavodoxin oxidoreductase: nifJ (MOUSESFB_0521).
* Acetyl-CoA <=> Pyruvate. Pyruvate + CoA + Oxidized flavodoxin <=> Acetyl-CoA + CO2 + Reduced flavodoxin (R10866, EC 1.2.8.1). Catalysed by pyruvate-ferredoxin/flavodoxin oxidoreductase: nifJ.
* Pyruvate <=> Phosphoenolpyruvate. ATP + Pyruvate + Orthophosphate <=> AMP + Phosphoenolpyruvate + Diphosphate (R00206, EC 2.7.9.1). Catalysed by pyruvate, orthophosphate dikinase: ppdK (MOUSESFB_0498).
* Succinyl-CoA <=> 2-Oxoglutarate. 2 Reduced ferredoxin + Succinyl-CoA + CO2 + 2 H+ <=> 2 Oxidized ferredoxin + 2-Oxoglutarate + CoA (R01197, EC 1.2.7.11, 1.2.7.3). Catalysed by 2-oxoglutarate/2-oxoacid ferredoxin oxidoreductase subunit alpha: MOUSESFB_1260; 2-oxoglutarate/2-oxoacid ferredoxin oxidoreductase subunit beta: MOUSESFB_1259; 2-oxoglutarate ferredoxin oxidoreductase subunit delta: MOUSESFB_1261; 2-oxoglutarate ferredoxin oxidoreductase subunit gamma: porG (MOUSESFB_1258).
* 2-Oxoglutarate <=> L-Glutamate. L-Glutamate + NADP+ + H2O <=> 2-Oxoglutarate + Ammonia + NADPH + H+ (R00248, EC 1.4.1.4). Catalysed by glutamate dehydrogenase (NADP+): gdhA (MOUSESFB_1142).
* Glycine <=> L-Serine. 5,10-Methylenetetrahydrofolate + Glycine + H2O <=> Tetrahydrofolate + L-Serine (R00945, EC 2.1.2.1). Catalysed by glycine hydroxymethyltransferase: glyA (MOUSESFB_0796).
* Hydroxypyruvate <=> D-Glycerate. D-Glycerate + NAD+ <=> Hydroxypyruvate + NADH + H+ (R01388, EC 1.1.1.29). Catalysed by glycerate dehydrogenase: MOUSESFB_0972.
* 2-Phospho-D-glycerate <=> Phosphoenolpyruvate. 2-Phospho-D-glycerate <=> Phosphoenolpyruvate + H2O (R00658, EC 4.2.1.11). Catalysed by enolase 1/2/3: eno (MOUSESFB_0178).
* 10-Formyltetrahydrofolate <=> 5,10-Methenyltetrahydrofolate. 5,10-Methenyltetrahydrofolate + H2O <=> 10-Formyltetrahydrofolate + H+ (R01655, EC 3.5.4.9). Catalysed by methylenetetrahydrofolate dehydrogenase (NADP+) / methenyltetrahydrofolate cyclohydrolase: folD (MOUSESFB_0821).
* 5,10-Methenyltetrahydrofolate <=> 5,10-Methylenetetrahydrofolate. 5,10-Methylenetetrahydrofolate + NADP+ <=> 5,10-Methenyltetrahydrofolate + NADPH (R01220, EC 1.5.1.5). Catalysed by methylenetetrahydrofolate dehydrogenase (NADP+) / methenyltetrahydrofolate cyclohydrolase: folD.
* L-Aspartate <=> 4-Phospho-L-aspartate. ATP + L-Aspartate <=> ADP + 4-Phospho-L-aspartate (R00480, EC 2.7.2.4). Catalysed by aspartate kinase: lysC (MOUSESFB_0141), MOUSESFB_0699.
* 4-Phospho-L-aspartate <=> L-Aspartate 4-semialdehyde. L-Aspartate 4-semialdehyde + Orthophosphate + NADP+ <=> 4-Phospho-L-aspartate + NADPH + H+ (R02291, EC 1.2.1.11). Catalysed by aspartate-semialdehyde dehydrogenase: asd (MOUSESFB_0457).
* D-Fructose 6-phosphate <=> D-Fructose 1,6-bisphosphate. ATP + D-Fructose 6-phosphate <=> ADP + D-Fructose 1,6-bisphosphate (R00756, EC 2.7.1.11). Catalysed by 6-phosphofructokinase 1: pfkA2 (MOUSESFB_0083); ATP-dependent phosphofructokinase / diphosphate-dependent phosphofructokinase: MOUSESFB_1144.
* Acetaldehyde <=> Acetate. Acetaldehyde + NAD+ + H2O <=> Acetate + NADH + H+ (R00710, EC 1.2.1.3). Catalysed by aldehyde dehydrogenase (NAD+): ywdH (MOUSESFB_0206).
* Glycolate <=> Glyoxylate. Glycolate + NAD+ <=> Glyoxylate + NADH + H+ (R00717, EC 1.1.1.29). Catalysed by glycerate dehydrogenase: MOUSESFB_0972.
* Pyruvate <=> Phosphoenolpyruvate. ATP + Pyruvate <=> ADP + Phosphoenolpyruvate (R00200, EC 2.7.1.40). Catalysed by pyruvate kinase: pyk (MOUSESFB_0084).
* L-Glutamate <=> L-Glutamyl-tRNA(Glu). tRNA(Glu) + L-Glutamate + ATP <=> L-Glutamyl-tRNA(Glu) + Diphosphate + AMP (R05578, EC 6.1.1.17). Catalysed by glutamyl-tRNA synthetase: gltX (MOUSESFB_1123).
* D-Fructose 6-phosphate <=> D-Fructose 1,6-bisphosphate. Diphosphate + D-Fructose 6-phosphate <=> Orthophosphate + D-Fructose 1,6-bisphosphate (R00764, EC 2.7.1.90). Catalysed by ATP-dependent phosphofructokinase / diphosphate-dependent phosphofructokinase: MOUSESFB_1144.
* D-Ribose 5-phosphate <=> 5-Phospho-alpha-D-ribose 1-diphosphate. ATP + D-Ribose 5-phosphate <=> AMP + 5-Phospho-alpha-D-ribose 1-diphosphate (R01049, EC 2.7.6.1). Catalysed by ribose-phosphate pyrophosphokinase: prs (MOUSESFB_1363).
* Glutaconyl-1-CoA <=> Crotonoyl-CoA. Glutaconyl-1-CoA <=> Crotonoyl-CoA + CO2 (R03028, EC 1.3.8.6, 7.2.4.5). Catalysed by carboxybiotin decarboxylase: oadB (MOUSESFB_1096); glutaconyl-CoA/methylmalonyl-CoA decarboxylase subunit gamma: MOUSESFB_1097; glutaconyl-CoA/methylmalonyl-CoA decarboxylase subunit delta: MOUSESFB_1098.
* L-Serine <=> 5,10-Methylenetetrahydromethanopterin. L-Serine + 5,6,7,8-Tetrahydromethanopterin <=> 5,10-Methylenetetrahydromethanopterin + Glycine + H2O (R09099, EC 2.1.2.1). Catalysed by glycine hydroxymethyltransferase: glyA.
* 2-Phospho-D-glycerate <=> 3-Phospho-D-glycerate (R01518, EC 5.4.2.12). Catalysed by 2,3-bisphosphoglycerate-independent phosphoglycerate mutase: gpmI (MOUSESFB_0177).
* alpha-D-Glucose 6-phosphate <=> beta-D-Fructose 6-phosphate (R02740, EC 5.3.1.9). Catalysed by glucose-6-phosphate isomerase: pgi.
* L-Aspartate 4-semialdehyde <=> (2S,4S)-4-Hydroxy-2,3,4,5-tetrahydrodipicolinate. L-Aspartate 4-semialdehyde + Pyruvate <=> (2S,4S)-4-Hydroxy-2,3,4,5-tetrahydrodipicolinate + H2O (R10147, EC 4.3.3.7). Catalysed by 4-hydroxy-tetrahydrodipicolinate synthase: dapA (MOUSESFB_0456).
* 3'-Phosphoadenylyl sulfate <=> Adenylyl sulfate. 3'-Phosphoadenylyl sulfate + H2O <=> Adenylyl sulfate + Orthophosphate (R00508, EC 3.1.3.7). Catalysed by bifunctional oligoribonuclease and PAP phosphatase NrnA: MOUSESFB_0693.
* D-Glucose 1-phosphate <=> UDP-glucose. UTP + D-Glucose 1-phosphate <=> Diphosphate + UDP-glucose (R00289, EC 2.7.7.9). Catalysed by UTP--glucose-1-phosphate uridylyltransferase: MOUSESFB_0056.
* (R)-Lactate <=> Pyruvate. (R)-Lactate + NAD+ <=> Pyruvate + NADH + H+ (R00704, EC 1.1.1.28). Catalysed by D-lactate dehydrogenase: ldhD (MOUSESFB_0449).
* Ethanol <=> Acetaldehyde. Ethanol + NAD+ <=> Acetaldehyde + NADH + H+ (R00754, EC 1.1.1.1). Catalysed by acetaldehyde dehydrogenase / alcohol dehydrogenase: MOUSESFB_1253.
* D-Fructose 1-phosphate <=> Glycerone phosphate. D-Fructose 1-phosphate <=> Glycerone phosphate + D-Glyceraldehyde (R02568, EC 4.1.2.13). Catalysed by fructose-bisphosphate aldolase, class II: fbaA.
* beta-D-Glucose <=> beta-D-Glucose 6-phosphate. ATP + beta-D-Glucose <=> ADP + beta-D-Glucose 6-phosphate (R01600, EC 2.7.1.2). Catalysed by glucokinase: MOUSESFB_0263, glk (MOUSESFB_0729).
* alpha-D-Glucose <=> alpha-D-Glucose 6-phosphate. ATP + alpha-D-Glucose <=> ADP + alpha-D-Glucose 6-phosphate (R01786, EC 2.7.1.2). Catalysed by glucokinase: MOUSESFB_0263, glk.
* D-Glucose 1-phosphate <=> alpha-D-Glucose 6-phosphate (R00959, EC 5.4.2.2). Catalysed by phosphoglucomutase: MOUSESFB_0863.
* Butanal <=> Butanoyl-CoA. Butanal + CoA + NAD+ <=> Butanoyl-CoA + NADH + H+ (R01172, EC 1.2.1.10). Catalysed by acetaldehyde dehydrogenase / alcohol dehydrogenase: MOUSESFB_1253.
* L-Rhamnulose <=> L-Rhamnulose 1-phosphate. ATP + L-Rhamnulose <=> ADP + L-Rhamnulose 1-phosphate (R03014, EC 2.7.1.5). Catalysed by rhamnulokinase: rhaB (MOUSESFB_0425).
* LL-2,6-Diaminoheptanedioate <=> meso-2,6-Diaminoheptanedioate (R02735, EC 5.1.1.7). Catalysed by diaminopimelate epimerase: dapF (MOUSESFB_0201).
* meso-2,6-Diaminoheptanedioate <=> L-Lysine. meso-2,6-Diaminoheptanedioate <=> L-Lysine + CO2 (R00451, EC 4.1.1.20). Catalysed by diaminopimelate decarboxylase: lisA (MOUSESFB_0142).
* D-Fructose <=> D-Fructose 1-phosphate. Protein N(pi)-phospho-L-histidine + D-Fructose <=> Protein histidine + D-Fructose 1-phosphate (R03232, EC 2.7.1.202). Catalysed by fructose PTS system EIIBC or EIIC component: MOUSESFB_0610.
* D-Allose 6-phosphate <=> D-Allulose 6-phosphate (R09030, EC 5.3.1.6). Catalysed by ribose 5-phosphate isomerase B: rpiB.
* 2,3,4,5-Tetrahydrodipicolinate <=> (2S,4S)-4-Hydroxy-2,3,4,5-tetrahydrodipicolinate. 2,3,4,5-Tetrahydrodipicolinate + NAD+ + H2O <=> (2S,4S)-4-Hydroxy-2,3,4,5-tetrahydrodipicolinate + NADH + H+ (R04198, EC 1.17.1.8). Catalysed by 4-hydroxy-tetrahydrodipicolinate reductase: dapB (MOUSESFB_0455).
* 2,3,4,5-Tetrahydrodipicolinate <=> (2S,4S)-4-Hydroxy-2,3,4,5-tetrahydrodipicolinate. 2,3,4,5-Tetrahydrodipicolinate + NADP+ + H2O <=> (2S,4S)-4-Hydroxy-2,3,4,5-tetrahydrodipicolinate + NADPH + H+ (R04199, EC 1.17.1.8). Catalysed by 4-hydroxy-tetrahydrodipicolinate reductase: dapB.
* 2,3,4,5-Tetrahydrodipicolinate <=> N-Succinyl-2-L-amino-6-oxoheptanedioate. Succinyl-CoA + 2,3,4,5-Tetrahydrodipicolinate + H2O <=> CoA + N-Succinyl-2-L-amino-6-oxoheptanedioate (R04365, EC 2.3.1.117). Catalysed by 2,3,4,5-tetrahydropyridine-2,6-dicarboxylate N-succinyltransferase: dapH (MOUSESFB_0985).
* Chloroacetaldehyde <=> Chloroacetic acid. Chloroacetaldehyde + NAD+ + H2O <=> Chloroacetic acid + NADH + H+ (R05286, EC 1.2.1.3). Catalysed by aldehyde dehydrogenase (NAD+): ywdH.
* trans-3-Chloro-2-propene-1-ol <=> trans-3-Chloroallyl aldehyde. trans-3-Chloro-2-propene-1-ol + NAD+ <=> trans-3-Chloroallyl aldehyde + NADH + H+ (R05233, EC 1.1.1.1). Catalysed by acetaldehyde dehydrogenase / alcohol dehydrogenase: MOUSESFB_1253.
* trans-3-Chloroallyl aldehyde <=> trans-3-Chloroacrylic acid. trans-3-Chloroallyl aldehyde + H2O <=> trans-3-Chloroacrylic acid + 2 H+ (R05237, EC 1.2.1.3). Catalysed by aldehyde dehydrogenase (NAD+): ywdH.
* cis-3-Chloro-2-propene-1-ol <=> cis-3-Chloroallyl aldehyde. cis-3-Chloro-2-propene-1-ol + NAD+ <=> cis-3-Chloroallyl aldehyde + NADH + H+ (R05234, EC 1.1.1.1). Catalysed by acetaldehyde dehydrogenase / alcohol dehydrogenase: MOUSESFB_1253.
* cis-3-Chloroallyl aldehyde <=> cis-3-Chloroacrylic acid. cis-3-Chloroallyl aldehyde + H2O <=> cis-3-Chloroacrylic acid + 2 H+ (R05238, EC 1.2.1.3). Catalysed by aldehyde dehydrogenase (NAD+): ywdH.
* 1-Hydroxymethylnaphthalene <=> 1-Naphthaldehyde. 1-Hydroxymethylnaphthalene + NAD+ <=> 1-Naphthaldehyde + NADH + H+ (R06917, EC 1.1.1.1). Catalysed by acetaldehyde dehydrogenase / alcohol dehydrogenase: MOUSESFB_1253.
* (2-Naphthyl)methanol <=> 2-Naphthaldehyde. (2-Naphthyl)methanol + NAD+ <=> 2-Naphthaldehyde + NADH + H+ (R06927, EC 1.1.1.1). Catalysed by acetaldehyde dehydrogenase / alcohol dehydrogenase: MOUSESFB_1253.

[Modules complete in this genome]
* Phosphate acetyltransferase-acetate kinase pathway, acetyl-CoA => acetate (M00579)
